# Biosynthesis of cofactors - Enterobacter hormaechei subsp. hormaechei (part 1 of 2)
KEGG pathway eclz01240
Organism: Enterobacter hormaechei subsp. hormaechei (Prokaryotes > Bacteria > Enterobacteria > Enterobacter)
Genes are placed on KEGG's reference pathway by orthology. The organism may not use every step.
Class: Pathway map

## Heme biosynthesis, plants and bacteria, glutamate => heme (module M00121, complete in this genome)
1) L-Glutamate => L-Glutamyl-tRNA(Glu). tRNA(Glu) + L-Glutamate + ATP <=> L-Glutamyl-tRNA(Glu) + Diphosphate + AMP (R05578, EC 6.1.1.17). Catalysed by glutamyl-tRNA synthetase: gltX (LI64_15160).
2) L-Glutamyl-tRNA(Glu) => (S)-4-Amino-5-oxopentanoate. L-Glutamyl-tRNA(Glu) + NADPH + H+ <=> (S)-4-Amino-5-oxopentanoate + tRNA(Glu) + NADP+ (R04109, EC 1.2.1.70). Catalysed by glutamyl-tRNA reductase: hemA (LI64_12395).
3) (S)-4-Amino-5-oxopentanoate => 5-Aminolevulinate. 5-Aminolevulinate <=> (S)-4-Amino-5-oxopentanoate (R02272, EC 5.4.3.8). Catalysed by glutamate-1-semialdehyde 2,1-aminomutase: LI64_04180.
4) 5-Aminolevulinate => Porphobilinogen. 2 5-Aminolevulinate <=> Porphobilinogen + 2 H2O (R00036, EC 4.2.1.24). Catalysed by porphobilinogen synthase: LI64_04730.
5) Porphobilinogen => Hydroxymethylbilane. 4 Porphobilinogen + H2O <=> Hydroxymethylbilane + 4 Ammonia (R00084, EC 2.5.1.61). Catalysed by hydroxymethylbilane synthase: hemC (LI64_00990).
6) Hydroxymethylbilane => Uroporphyrinogen III. Hydroxymethylbilane <=> Uroporphyrinogen III + H2O (R03165, EC 4.2.1.75). Catalysed by uroporphyrinogen-III synthase: hemD (LI64_00985).
7) Uroporphyrinogen III => Coproporphyrinogen III. Uroporphyrinogen III <=> Coproporphyrinogen III + 4 CO2 (R03197, EC 4.1.1.37). Catalysed by uroporphyrinogen decarboxylase: hemE (LI64_01470).
8) Coproporphyrinogen III => Protoporphyrinogen IX. Coproporphyrinogen III + Oxygen <=> Protoporphyrinogen IX + 2 CO2 + 2 H2O (R03220, EC 1.3.3.3). Catalysed by coproporphyrinogen III oxidase: LI64_15295. Alternatively: Coproporphyrinogen III + 2 S-Adenosyl-L-methionine <=> Protoporphyrinogen IX + 2 CO2 + 2 L-Methionine + 2 5'-Deoxyadenosine (R06895, EC 1.3.98.3). Catalysed by oxygen-independent coproporphyrinogen III oxidase: LI64_21685.
9) Protoporphyrinogen IX => Protoporphyrin. Protoporphyrinogen IX + 3 Quinone <=> Protoporphyrin + 3 Hydroquinone (R09489, EC 1.3.5.3). Catalysed by menaquinone-dependent protoporphyrinogen oxidase: hemG (LI64_20895).
10) Protoporphyrin => Heme. Protoporphyrin + Fe2+ <=> Heme + 2 H+ (R00310, EC 4.98.1.1). Catalysed by protoporphyrin/coproporphyrin ferrochelatase: LI64_05355.

## Pimeloyl-ACP biosynthesis, BioC-BioH pathway, malonyl-ACP => pimeloyl-ACP (module M00572, complete in this genome)
1) Malonyl-[acyl-carrier protein] => Malonyl-[acp] methyl ester. S-Adenosyl-L-methionine + Malonyl-[acyl-carrier protein] <=> S-Adenosyl-L-homocysteine + Malonyl-[acp] methyl ester (R09543, EC 2.1.1.197). Catalysed by malonyl-CoA O-methyltransferase: LI64_07015.
2) Malonyl-[acp] methyl ester => 3-Ketoglutaryl-[acp] methyl ester. Malonyl-[acp] methyl ester + Malonyl-[acyl-carrier protein] <=> 3-Ketoglutaryl-[acp] methyl ester + CO2 + Acyl-carrier protein (R10115, EC 2.3.1.179, 2.3.1.41). Catalysed by 3-oxoacyl-[acyl-carrier-protein] synthase I: LI64_14990, LI64_20465; 3-oxoacyl-[acyl-carrier-protein] synthase II: LI64_08610, LI64_20480.
3) 3-Ketoglutaryl-[acp] methyl ester => 3-Hydroxyglutaryl-[acp] methyl ester. 3-Ketoglutaryl-[acp] methyl ester + NADPH + H+ <=> 3-Hydroxyglutaryl-[acp] methyl ester + NADP+ (R10116, EC 1.1.1.100). Catalysed by 3-oxoacyl-[acyl-carrier protein] reductase: LI64_06220, fabG (LI64_08600), LI64_15485, fabG (LI64_20475).
4) 3-Hydroxyglutaryl-[acp] methyl ester => Enoylglutaryl-[acp] methyl ester. 3-Hydroxyglutaryl-[acp] methyl ester <=> Enoylglutaryl-[acp] methyl ester + H2O (R10117, EC 4.2.1.59). Catalysed by 3-hydroxyacyl-[acyl-carrier-protein] dehydratase: LI64_04300.
5) Enoylglutaryl-[acp] methyl ester => Glutaryl-[acp] methyl ester. Enoylglutaryl-[acp] methyl ester + NADPH + H+ <=> Glutaryl-[acp] methyl ester + NADP+ (R10118, EC 1.3.1.10). Catalysed by enoyl-[acyl-carrier protein] reductase I: LI64_11950.
6) Glutaryl-[acp] methyl ester => 3-Ketopimeloyl-[acp] methyl ester. Glutaryl-[acp] methyl ester + Malonyl-[acyl-carrier protein] <=> 3-Ketopimeloyl-[acp] methyl ester + CO2 + Acyl-carrier protein (R10119, EC 2.3.1.179, 2.3.1.41). Catalysed by 3-oxoacyl-[acyl-carrier-protein] synthase I: LI64_14990, LI64_20465; 3-oxoacyl-[acyl-carrier-protein] synthase II: LI64_08610, LI64_20480.
7) 3-Ketopimeloyl-[acp] methyl ester => 3-Hydroxypimeloyl-[acp] methyl ester. 3-Ketopimeloyl-[acp] methyl ester + NADPH + H+ <=> 3-Hydroxypimeloyl-[acp] methyl ester + NADP+ (R10120, EC 1.1.1.100). Catalysed by 3-oxoacyl-[acyl-carrier protein] reductase: LI64_06220, fabG, LI64_15485.
8) 3-Hydroxypimeloyl-[acp] methyl ester => Enoylpimeloyl-[acp] methyl ester. 3-Hydroxypimeloyl-[acp] methyl ester <=> Enoylpimeloyl-[acp] methyl ester + H2O (R10121, EC 4.2.1.59). Catalysed by 3-hydroxyacyl-[acyl-carrier-protein] dehydratase: LI64_04300.
9) Enoylpimeloyl-[acp] methyl ester => Pimeloyl-[acyl-carrier protein] methyl ester. Enoylpimeloyl-[acp] methyl ester + NADPH + H+ <=> Pimeloyl-[acyl-carrier protein] methyl ester + NADP+ (R10122, EC 1.3.1.10). Catalysed by enoyl-[acyl-carrier protein] reductase I: LI64_11950.
10) Pimeloyl-[acyl-carrier protein] methyl ester => Pimeloyl-[acyl-carrier protein]. Pimeloyl-[acyl-carrier protein] methyl ester + H2O <=> Pimeloyl-[acyl-carrier protein] + Methanol (R09725, EC 3.1.1.85). Catalysed by pimeloyl-[acyl-carrier protein] methyl ester esterase: LI64_20110.

## Riboflavin biosynthesis, plants and bacteria, GTP => riboflavin/FMN/FAD (module M00125, complete in this genome)
1) GTP => 2,5-Diamino-6-(5-phospho-D-ribosylamino)pyrimidin-4(3H)-one. GTP + 4 H2O <=> Formate + 2,5-Diamino-6-(5-phospho-D-ribosylamino)pyrimidin-4(3H)-one + 2 Orthophosphate (R00425, EC 3.5.4.25). Catalysed by GTP cyclohydrolase II: ribA (LI64_12015).
2) 2,5-Diamino-6-(5-phospho-D-ribosylamino)pyrimidin-4(3H)-one => 5-Amino-6-(5'-phosphoribosylamino)uracil. 2,5-Diamino-6-(5-phospho-D-ribosylamino)pyrimidin-4(3H)-one + H2O <=> 5-Amino-6-(5'-phosphoribosylamino)uracil + Ammonia (R03459, EC 3.5.4.26). Catalysed by diaminohydroxyphosphoribosylaminopyrimidine deaminase / 5-amino-6-(5-phosphoribosylamino)uracil reductase: ribD (LI64_04945).
3) 5-Amino-6-(5'-phosphoribosylamino)uracil => 5-Amino-6-(5'-phospho-D-ribitylamino)uracil. 5-Amino-6-(5'-phospho-D-ribitylamino)uracil + NADP+ <=> 5-Amino-6-(5'-phosphoribosylamino)uracil + NADPH + H+ (R03458, EC 1.1.1.193). Catalysed by diaminohydroxyphosphoribosylaminopyrimidine deaminase / 5-amino-6-(5-phosphoribosylamino)uracil reductase: ribD.
4) 5-Amino-6-(5'-phospho-D-ribitylamino)uracil => 5-Amino-6-(1-D-ribitylamino)uracil. 5-Amino-6-(5'-phospho-D-ribitylamino)uracil + H2O <=> 5-Amino-6-(1-D-ribitylamino)uracil + Orthophosphate (R07280, EC 3.1.3.104). Catalysed by FMN hydrolase / 5-amino-6-(5-phospho-D-ribitylamino)uracil phosphatase: LI64_07395; FMN hydrolase / 5-amino-6-(5-phospho-D-ribitylamino)uracil phosphatase: LI64_01025.
5) New starting compound: D-Ribulose 5-phosphate => L-3,4-Dihydroxybutan-2-one 4-phosphate. D-Ribulose 5-phosphate <=> L-3,4-Dihydroxybutan-2-one 4-phosphate + Formate (R07281, EC 4.1.99.12). Catalysed by 3,4-dihydroxy 2-butanone 4-phosphate synthase: ribB (LI64_18325).
6) 5-Amino-6-(1-D-ribitylamino)uracil + L-3,4-Dihydroxybutan-2-one 4-phosphate => 6,7-Dimethyl-8-(D-ribityl)lumazine. 5-Amino-6-(1-D-ribitylamino)uracil + L-3,4-Dihydroxybutan-2-one 4-phosphate <=> 6,7-Dimethyl-8-(D-ribityl)lumazine + 2 H2O + Orthophosphate (R04457, EC 2.5.1.78). Catalysed by 6,7-dimethyl-8-ribityllumazine synthase: ribH (LI64_04950).
7) 6,7-Dimethyl-8-(D-ribityl)lumazine => Riboflavin. 2 6,7-Dimethyl-8-(D-ribityl)lumazine <=> Riboflavin + 5-Amino-6-(1-D-ribitylamino)uracil (R00066, EC 2.5.1.9). Catalysed by riboflavin synthase: LI64_09560.
8) Riboflavin => FMN. ATP + Riboflavin <=> ADP + FMN (R00549, EC 2.7.1.26). Catalysed by riboflavin kinase / FMN adenylyltransferase: LI64_03445.
9) FMN => FAD. ATP + FMN <=> Diphosphate + FAD (R00161, EC 2.7.7.2). Catalysed by riboflavin kinase / FMN adenylyltransferase: LI64_03445.

## Menaquinone biosynthesis, chorismate (+ polyprenyl-PP) => menaquinol (module M00116, complete in this genome)
1) Chorismate <=> Isochorismate (R01717, EC 5.4.4.2). Catalysed by menaquinone-specific isochorismate synthase: LI64_14705.
2) Isochorismate => 2-Succinyl-5-enolpyruvyl-6-hydroxy-3-cyclohexene-1-carboxylate. Isochorismate + 2-Oxoglutarate <=> 2-Succinyl-5-enolpyruvyl-6-hydroxy-3-cyclohexene-1-carboxylate + CO2 (R08165, EC 2.2.1.9). Catalysed by 2-succinyl-5-enolpyruvyl-6-hydroxy-3-cyclohexene-1-carboxylate synthase: LI64_14700.
3) 2-Succinyl-5-enolpyruvyl-6-hydroxy-3-cyclohexene-1-carboxylate => (1R,6R)-6-Hydroxy-2-succinylcyclohexa-2,4-diene-1-carboxylate. 2-Succinyl-5-enolpyruvyl-6-hydroxy-3-cyclohexene-1-carboxylate <=> (1R,6R)-6-Hydroxy-2-succinylcyclohexa-2,4-diene-1-carboxylate + Pyruvate (R08166, EC 4.2.99.20). Catalysed by 2-succinyl-6-hydroxy-2,4-cyclohexadiene-1-carboxylate synthase: LI64_14695.
4) (1R,6R)-6-Hydroxy-2-succinylcyclohexa-2,4-diene-1-carboxylate => 2-Succinylbenzoate. 2-Succinylbenzoate + H2O <=> (1R,6R)-6-Hydroxy-2-succinylcyclohexa-2,4-diene-1-carboxylate (R04031, EC 4.2.1.113). Catalysed by o-succinylbenzoate synthase: LI64_14685.
5) 2-Succinylbenzoate => 2-Succinylbenzoyl-CoA. ATP + 2-Succinylbenzoate + CoA <=> AMP + Diphosphate + 2-Succinylbenzoyl-CoA (R04030, EC 6.2.1.26). Catalysed by o-succinylbenzoate---CoA ligase: LI64_14680.
6) 2-Succinylbenzoyl-CoA => 1,4-Dihydroxy-2-naphthoyl-CoA. 2-Succinylbenzoyl-CoA <=> 1,4-Dihydroxy-2-naphthoyl-CoA + H2O (R07263, EC 4.1.3.36). Catalysed by naphthoate synthase: LI64_14690.
7) 1,4-Dihydroxy-2-naphthoyl-CoA => 1,4-Dihydroxy-2-naphthoate. 1,4-Dihydroxy-2-naphthoyl-CoA + H2O <=> 1,4-Dihydroxy-2-naphthoate + CoA (R07262, EC 3.1.2.28). Catalysed by 1,4-dihydroxy-2-naphthoyl-CoA hydrolase: LI64_09335.
8) 1,4-Dihydroxy-2-naphthoate + all-trans-Polyprenyl diphosphate => Demethylmenaquinol. all-trans-Polyprenyl diphosphate + 1,4-Dihydroxy-2-naphthoate <=> Demethylmenaquinol + Diphosphate + CO2 (R10757, EC 2.5.1.74). Catalysed by 1,4-dihydroxy-2-naphthoate polyprenyltransferase: LI64_21330.
9) Demethylmenaquinol => Menaquinol. Demethylmenaquinol + S-Adenosyl-L-methionine <=> Menaquinol + S-Adenosyl-L-homocysteine (R09736, EC 2.1.1.163). Catalysed by demethylmenaquinone methyltransferase / 2-methoxy-6-polyprenyl-1,4-benzoquinol methylase: ubiE (LI64_01150).

## Ubiquinone biosynthesis, prokaryotes, chorismate (+ polyprenyl-PP) => ubiquinol (module M00117, complete in this genome)
1) Chorismate <=> 4-Hydroxybenzoate. 4-Hydroxybenzoate + Pyruvate <=> Chorismate (R01302, EC 4.1.3.40). Catalysed by chorismate lyase: ubiC (LI64_01645).
2) 4-Hydroxybenzoate + all-trans-Polyprenyl diphosphate => 4-Hydroxy-3-polyprenylbenzoate. all-trans-Polyprenyl diphosphate + 4-Hydroxybenzoate <=> 4-Hydroxy-3-polyprenylbenzoate + Diphosphate (R05000, EC 2.5.1.39). Catalysed by 4-hydroxybenzoate polyprenyltransferase: ubiA (LI64_01650).
3) 4-Hydroxy-3-polyprenylbenzoate => 2-Polyprenylphenol. 2-Polyprenylphenol + CO2 <=> 4-Hydroxy-3-polyprenylbenzoate (R04985, EC 4.1.1.98). Catalysed by 4-hydroxy-3-polyprenylbenzoate decarboxylase: LI64_01190; flavin prenyltransferase: LI64_14930, LI64_16695.
4) 2-Polyprenylphenol => 2-Polyprenyl-6-hydroxyphenol. 2-Polyprenylphenol + NADPH + H+ + Oxygen <=> 2-Polyprenyl-6-hydroxyphenol + NADP+ + H2O (R08768, EC 1.14.13.240). Catalysed by 2-polyprenylphenol 6-hydroxylase: LI64_17440.
5) 2-Polyprenyl-6-hydroxyphenol => 2-Polyprenyl-6-methoxyphenol. 2-Polyprenyl-6-hydroxyphenol + S-Adenosyl-L-methionine <=> 2-Polyprenyl-6-methoxyphenol + S-Adenosyl-L-homocysteine (R08769, EC 2.1.1.222). Catalysed by 2-polyprenyl-6-hydroxyphenyl methylase / 3-demethylubiquinone-9 3-methyltransferase: LI64_14600.
6) 2-Polyprenyl-6-methoxyphenol => 2-Methoxy-6-all-trans-polyprenyl-1,4-benzoquinol. 2-Polyprenyl-6-methoxyphenol + Oxygen <=> 2-Methoxy-6-all-trans-polyprenyl-1,4-benzoquinol + H2O (R12658, EC 1.14.13.-). Catalysed by 2-octaprenyl-6-methoxyphenol hydroxylase: LI64_17445.
7) 2-Methoxy-6-all-trans-polyprenyl-1,4-benzoquinol => 5-Methoxy-2-methyl-3-(all-trans-polyprenyl)benzene-1,4-diol. S-Adenosyl-L-methionine + 2-Methoxy-6-all-trans-polyprenyl-1,4-benzoquinol <=> S-Adenosyl-L-homocysteine + 5-Methoxy-2-methyl-3-(all-trans-polyprenyl)benzene-1,4-diol (R09737, EC 2.1.1.201). Catalysed by demethylmenaquinone methyltransferase / 2-methoxy-6-polyprenyl-1,4-benzoquinol methylase: ubiE.
8) 5-Methoxy-2-methyl-3-(all-trans-polyprenyl)benzene-1,4-diol => 3-Demethylubiquinol. 5-Methoxy-2-methyl-3-(all-trans-polyprenyl)benzene-1,4-diol + Reduced acceptor + Oxygen <=> 3-Demethylubiquinol + Acceptor + H2O (R12067, EC 1.14.99.60). Catalysed by 3-demethoxyubiquinol 3-hydroxylase: ubiF (LI64_06525).
9) 3-Demethylubiquinol => Ubiquinol. S-Adenosyl-L-methionine + 3-Demethylubiquinol <=> S-Adenosyl-L-homocysteine + Ubiquinol (R12657, EC 2.1.1.64). Catalysed by 2-polyprenyl-6-hydroxyphenyl methylase / 3-demethylubiquinone-9 3-methyltransferase: LI64_14600.

## Thiamine biosynthesis, prokaryotes, AIR (+ DXP/tyrosine) => TMP/TPP (module M00127, complete in this genome)
1) Sulfur-carrier protein => Adenylyl-[sulfur-carrier protein]. Sulfur-carrier protein + ATP <=> Adenylyl-[sulfur-carrier protein] + Diphosphate (R07459, EC 2.7.7.73). Catalysed by sulfur carrier protein ThiS adenylyltransferase: LI64_01445.
2) Adenylyl-[sulfur-carrier protein] => Thiocarboxy-[sulfur-carrier protein]. [Enzyme]-S-sulfanylcysteine + Adenylyl-[sulfur-carrier protein] + Reduced acceptor <=> AMP + Thiocarboxy-[sulfur-carrier protein] + [Enzyme]-cysteine + Acceptor (R07461, EC 2.8.1.4). Catalysed by tRNA uracil 4-sulfurtransferase: LI64_04985.
3) New starting compound: L-Tyrosine => Iminoglycine. L-Tyrosine + S-Adenosyl-L-methionine + Reduced acceptor <=> Iminoglycine + 4-Cresol + 5'-Deoxyadenosine + L-Methionine + Acceptor (R10246, EC 4.1.99.19). Catalysed by 2-iminoacetate synthase: thiH (LI64_01430).
4) 1-Deoxy-D-xylulose 5-phosphate + Iminoglycine + Thiocarboxy-[sulfur-carrier protein] => 2-[(2R,5Z)-2-Carboxy-4-methylthiazol-5(2H)-ylidene]ethyl phosphate. 1-Deoxy-D-xylulose 5-phosphate + Iminoglycine + Thiocarboxy-[sulfur-carrier protein] <=> 2-[(2R,5Z)-2-Carboxy-4-methylthiazol-5(2H)-ylidene]ethyl phosphate + Sulfur-carrier protein + 2 H2O (R10247, EC 2.8.1.10). Catalysed by thiazole synthase: LI64_01435.
5) 2-[(2R,5Z)-2-Carboxy-4-methylthiazol-5(2H)-ylidene]ethyl phosphate => 2-(2-Carboxy-4-methylthiazol-5-yl)ethyl phosphate. Reaction R09977. No gene is listed for this step.
6) New starting compound: Aminoimidazole ribotide => 4-Amino-2-methyl-5-(phosphooxymethyl)pyrimidine. Aminoimidazole ribotide + S-Adenosyl-L-methionine <=> 4-Amino-2-methyl-5-(phosphooxymethyl)pyrimidine + 5'-Deoxyadenosine + L-Methionine + Formate + CO (R03472, EC 4.1.99.17). Catalysed by phosphomethylpyrimidine synthase: LI64_01455.
7) 4-Amino-2-methyl-5-(phosphooxymethyl)pyrimidine => 4-Amino-5-hydroxymethyl-2-methylpyrimidine diphosphate. ATP + 4-Amino-2-methyl-5-(phosphooxymethyl)pyrimidine <=> ADP + 4-Amino-5-hydroxymethyl-2-methylpyrimidine diphosphate (R04509, EC 2.7.4.7). Catalysed by hydroxymethylpyrimidine/phosphomethylpyrimidine kinase: LI64_14110.
8) 4-Amino-5-hydroxymethyl-2-methylpyrimidine diphosphate + 2-(2-Carboxy-4-methylthiazol-5-yl)ethyl phosphate => Thiamin monophosphate. 4-Amino-5-hydroxymethyl-2-methylpyrimidine diphosphate + 2-(2-Carboxy-4-methylthiazol-5-yl)ethyl phosphate <=> Thiamin monophosphate + Diphosphate + CO2 (R10712, EC 2.5.1.3). Catalysed by thiamine-phosphate pyrophosphorylase: LI64_01450.
9) Thiamin monophosphate => Thiamin diphosphate. ATP + Thiamin monophosphate <=> ADP + Thiamin diphosphate (R00617, EC 2.7.4.16). Catalysed by thiamine-monophosphate kinase: LI64_04960.

## Siroheme biosynthesis, glutamyl-tRNA => siroheme (module M00846, complete in this genome)
1) L-Glutamyl-tRNA(Glu) => (S)-4-Amino-5-oxopentanoate. Reaction R04109 (hemA), as in step 2 of module M00121.
2) (S)-4-Amino-5-oxopentanoate => 5-Aminolevulinate. Reaction R02272 (LI64_04180), as in step 3 of module M00121.
3) 5-Aminolevulinate => Porphobilinogen. Reaction R00036 (LI64_04730), as in step 4 of module M00121.
4) Porphobilinogen => Hydroxymethylbilane. Reaction R00084 (hemC), as in step 5 of module M00121.
5) Hydroxymethylbilane => Uroporphyrinogen III. Reaction R03165 (hemD), as in step 6 of module M00121.
6) Uroporphyrinogen III => Precorrin 2. 2 S-Adenosyl-L-methionine + Uroporphyrinogen III <=> 2 S-Adenosyl-L-homocysteine + Precorrin 2 (R03194, EC 2.1.1.107). Catalysed by uroporphyrin-III C-methyltransferase / precorrin-2 dehydrogenase / sirohydrochlorin ferrochelatase: LI64_16780, cysG (LI64_19960); uroporphyrin-III C-methyltransferase: LI64_00980.
7) Precorrin 2 => Sirohydrochlorin. Precorrin 2 + NAD+ <=> Sirohydrochlorin + NADH + H+ (R03947, EC 1.3.1.76). Catalysed by uroporphyrin-III C-methyltransferase / precorrin-2 dehydrogenase / sirohydrochlorin ferrochelatase: LI64_16780, cysG.
8) Sirohydrochlorin => Siroheme. Siroheme + 2 H+ <=> Fe2+ + Sirohydrochlorin (R02864, EC 4.99.1.4). Catalysed by uroporphyrin-III C-methyltransferase / precorrin-2 dehydrogenase / sirohydrochlorin ferrochelatase: LI64_16780, cysG.

## Ubiquinone biosynthesis, O2-independent, prokaryotes, chorismate (+ polyprenyl-PP) => ubiquinol (module M00989, complete in this genome)
1) Chorismate <=> 4-Hydroxybenzoate. Reaction R01302 (ubiC), as in step 1 of module M00117.
2) 4-Hydroxybenzoate + all-trans-Polyprenyl diphosphate => 4-Hydroxy-3-polyprenylbenzoate. Reaction R05000 (ubiA), as in step 2 of module M00117.
3) 4-Hydroxy-3-polyprenylbenzoate => 2-Polyprenylphenol. Reaction R04985 (LI64_01190, LI64_14930, LI64_16695), as in step 3 of module M00117.
4) 2-Polyprenylphenol => 2-Polyprenyl-6-hydroxyphenol. 2-Polyprenylphenol + Prephenate + Acceptor <=> 2-Polyprenyl-6-hydroxyphenol + Phenylpyruvate + CO2 + Reduced acceptor (R13439, EC 1.97.1.15). Catalysed by 2-(all-trans-polyprenyl)phenol 6-hydroxylase (prephenate) UbiU: LI64_18945; 2-(all-trans-polyprenyl)phenol 6-hydroxylase (prephenate) UbiV: LI64_18950.
5) 2-Polyprenyl-6-hydroxyphenol => 2-Polyprenyl-6-methoxyphenol. Reaction R08769 (LI64_14600), as in step 5 of module M00117.
6) 2-Polyprenyl-6-methoxyphenol => 2-Methoxy-6-all-trans-polyprenyl-1,4-benzoquinol. 2-Polyprenyl-6-methoxyphenol + Prephenate + Acceptor <=> 2-Methoxy-6-all-trans-polyprenyl-1,4-benzoquinol + Phenylpyruvate + CO2 + Reduced acceptor (R13440, EC 1.97.1.15). Catalysed by 2-(all-trans-polyprenyl)phenol 6-hydroxylase (prephenate) UbiU: LI64_18945; 2-(all-trans-polyprenyl)phenol 6-hydroxylase (prephenate) UbiV: LI64_18950.
7) 2-Methoxy-6-all-trans-polyprenyl-1,4-benzoquinol => 5-Methoxy-2-methyl-3-(all-trans-polyprenyl)benzene-1,4-diol. Reaction R09737 (ubiE), as in step 7 of module M00117.
8) 5-Methoxy-2-methyl-3-(all-trans-polyprenyl)benzene-1,4-diol => 3-Demethylubiquinol. 5-Methoxy-2-methyl-3-(all-trans-polyprenyl)benzene-1,4-diol + Prephenate + Acceptor <=> 3-Demethylubiquinol + Phenylpyruvate + CO2 + Reduced acceptor (R13441, EC 1.97.1.15). Catalysed by 2-(all-trans-polyprenyl)phenol 6-hydroxylase (prephenate) UbiU: LI64_18945; 2-(all-trans-polyprenyl)phenol 6-hydroxylase (prephenate) UbiV: LI64_18950.
9) 3-Demethylubiquinol => Ubiquinol. Reaction R12657 (LI64_14600), as in step 9 of module M00117.

## Tetrahydrofolate biosynthesis, GTP => THF (module M00126, complete in this genome)
1) GTP => Formamidopyrimidine nucleoside triphosphate. GTP + H2O <=> Formamidopyrimidine nucleoside triphosphate (R00428, EC 3.5.4.16). Catalysed by GTP cyclohydrolase IA: folE (LI64_14360).
2) Formamidopyrimidine nucleoside triphosphate => 2,5-Diaminopyrimidine nucleoside triphosphate. Formamidopyrimidine nucleoside triphosphate + H2O <=> 2,5-Diaminopyrimidine nucleoside triphosphate + Formate (R05046, EC 3.5.4.16). Catalysed by GTP cyclohydrolase IA: folE.
3) 2,5-Diaminopyrimidine nucleoside triphosphate <=> 2,5-Diamino-6-(5'-triphosphoryl-3',4'-trihydroxy-2'-oxopentyl)-amino-4-oxopyrimidine (R05048, EC 3.5.4.16). Catalysed by GTP cyclohydrolase IA: folE.
4) 2,5-Diamino-6-(5'-triphosphoryl-3',4'-trihydroxy-2'-oxopentyl)-amino-4-oxopyrimidine => 7,8-Dihydroneopterin 3'-triphosphate. 7,8-Dihydroneopterin 3'-triphosphate + H2O <=> 2,5-Diamino-6-(5'-triphosphoryl-3',4'-trihydroxy-2'-oxopentyl)-amino-4-oxopyrimidine (R04639, EC 3.5.4.16). Catalysed by GTP cyclohydrolase IA: folE.
5) 7,8-Dihydroneopterin 3'-triphosphate => Dihydroneopterin phosphate. 7,8-Dihydroneopterin 3'-triphosphate + H2O <=> Dihydroneopterin phosphate + Diphosphate (R04638, EC 3.6.1.67). Catalysed by dihydroneopterin triphosphate diphosphatase: nudB (LI64_13085).
6) Dihydroneopterin phosphate => 7,8-Dihydroneopterin. Reaction R04621. No gene is listed for this step.
7) 7,8-Dihydroneopterin => 6-(Hydroxymethyl)-7,8-dihydropterin. 7,8-Dihydroneopterin <=> Glycolaldehyde + 6-(Hydroxymethyl)-7,8-dihydropterin (R03504, EC 4.1.2.25). Catalysed by 7,8-dihydroneopterin aldolase/epimerase/oxygenase: folB (LI64_18365).
8) 6-(Hydroxymethyl)-7,8-dihydropterin => 6-Hydroxymethyl-7,8-dihydropterin diphosphate. ATP + 6-(Hydroxymethyl)-7,8-dihydropterin <=> AMP + 6-Hydroxymethyl-7,8-dihydropterin diphosphate (R03503, EC 2.7.6.3). Catalysed by 2-amino-4-hydroxy-6-hydroxymethyldihydropteridine diphosphokinase: LI64_04120.
9) From the product of step 7: 6-(Hydroxymethyl)-7,8-dihydropterin => Dihydropteroate. 6-(Hydroxymethyl)-7,8-dihydropterin + 4-Aminobenzoate <=> Dihydropteroate + H2O (R03066, EC 2.5.1.15). Catalysed by dihydropteroate synthase: folP (LI64_19040).
10) From the product of step 8: 6-Hydroxymethyl-7,8-dihydropterin diphosphate => Dihydropteroate. 6-Hydroxymethyl-7,8-dihydropterin diphosphate + 4-Aminobenzoate <=> Diphosphate + Dihydropteroate (R03067, EC 2.5.1.15). Catalysed by dihydropteroate synthase: folP.
11) Dihydropteroate => Dihydrofolate. ATP + Dihydropteroate + L-Glutamate <=> ADP + Orthophosphate + Dihydrofolate (R02237, EC 6.3.2.12, 6.3.2.17). Catalysed by dihydrofolate synthase / folylpolyglutamate synthase: LI64_14950.
